One subsystem of Path2Models BMID000000142302, a genome-scale metabolic model of Mycoplasma cynos (strain C142): 2 reactions and 2 genes.
The model assigns no subsystems; reactions are grouped by the KEGG pathway of their KEGG reaction, so a group may be only a fragment of its pathway. Arrows are two-way because the pipeline did not curate directions.

reaction | equation | compartment | EC | gene rule | PMID
acetyl-CoA:phosphate acetyltransferase | CoA + acetyl phosphate(2-) <=> acetyl-CoA(4-) + phosphate | intracellular | 2.3.1.8 | MCYN_RS02365 | -
ATP:acetate phosphotransferase | acetyl phosphate(2-) + ADP <=> acetate + ATP | intracellular | 2.7.2.1, 2.7.2.15 | MCYN_RS03680 | -

Subsystem: Taurine and hypotaurine metabolism